AGORA2 Escherichia coli P0304816 2: Inositol phosphate metabolism
Organism: Escherichia coli P0304816 2
3 reactions and 1 gene.

1. Myo-Inositol 1-Phosphatase, EC 3.1.3.25
   Water + 1D-myo-inositol 1-phosphate(2-) -> myo-inositol + hydrogenphosphate  (cytosol)
   Genes: ECP03048162_RS15735

2. Myo-Inositol 3-Phosphatase, EC 3.1.3.25
   Water + 1D-myo-inositol 3-phosphate(2-) -> myo-inositol + hydrogenphosphate  (cytosol)
   Genes: ECP03048162_RS15735

3. Myo-Inositol 4-Phosphatase, EC 3.1.3.25
   Water + 1D-myo-inositol 4-phosphate(2-) -> myo-inositol + hydrogenphosphate  (cytosol)
   Genes: ECP03048162_RS15735